# Cardiolipin Biosynthesis CL(14:1(9Z)/14:1(9Z)/15:1(11Z)/23:1(9Z)) (PW010572)

Organism: Saccharomyces cerevisiae S288C
Source: YMDB

## Proteins
Probable 1-acyl-sn-glycerol-3-phosphate acyltransferase (SLC1, YDL052C, P33333); Glycerol-3-phosphate O-acyltransferase 1 (GPT1, YBL011W, P32784); Glycerol-3-phosphate O-acyltransferase 2 (GPT2, YKR067W, P36148); Lysophospholipid acyltransferase (ALE1, YOR175C, Q08548); CDP-diacylglycerol--glycerol-3-phosphate 3-phosphatidyltransferase (PGS1, YCL004W, P25578); Phosphatidate cytidylyltransferase (CDS1, YBR029C, P38221); Cardiolipin synthase (CRD1, YDL142C, Q07560); Lipase 5 (TGL5, YOR081C, Q12043); Lipase 4 (TGL4, YKR089C, P36165); Phosphatidylglycerophosphatase GEP4, mitochondrial (GEP4, YHR100C, P38812); Taz1p (N1NWI7); Cld1p (N1P9W4); Mitochondrial distribution and morphology protein 35 (MDM35, YKL053C-A, O60200); Mitochondrial distribution and morphology protein 10 (MDM10, YAL010C, P18409); Maintenance of mitochondrial morphology protein 1 (MMM1, YLL006W, P41800); Mitochondrial distribution and morphology protein 34 (MDM34, YGL219C, P53083); Phosphatidate cytidylyltransferase, mitochondrial (TAM41, YGR046W, P53230); Protein UPS1, mitochondrial (UPS1, YLR193C, Q05776); Lysophosphatidic acid:oleoyl-CoA acyltransferase 1 (LOA1, YPR139C, Q06508); Mitochondrial distribution and morphology protein 12 (MDM12, YOL009C, Q92328)

## Metabolites
Coenzyme A; Glycerol 3-phosphate; Pyrophosphate; LPA(16:0/0:0); Cytidine triphosphate; Palmityl-CoA; Dihydroxyacetone phosphate; Cytidine monophosphate; NADPH; NADP; hexadec-2-enoyl-CoA; palmitoyl-CoA; hydron; water; phosphate; PA(16:0/16:1(9Z)); CL(14:1(9Z)/14:1(9Z)/15:1(11Z)/23:1(9Z)); 1-MLCL(0:0/16:0/16:0/16:0); 2-MLCL(16:0/16:0/16:0/0:0); CDP-DG(14:1(9Z)/14:1(9Z)); CDP-DG(15:1(11Z)/23:1(9Z)); PA(14:1(9Z)/14:1(9Z)); PGP(16:0/16:0); PG(16:0/16:0); Glycerone phosphate

## Reactions of these enzymes among the pathway's metabolites
1. PA(14:1(9Z)/14:1(9Z)) + Hydrogen Ion + Cytidine triphosphate => Pyrophosphate + CDP-DG(14:1(9Z)/14:1(9Z)); enzyme: Phosphatidate cytidylyltransferase (CDS1), Phosphatidate cytidylyltransferase, mitochondrial (TAM41)
2. CDP-DG(14:1(9Z)/14:1(9Z)) + Glycerol 3-phosphate => PGP(16:0/16:0) + Hydrogen Ion + Cytidine monophosphate; enzyme: CDP-diacylglycerol--glycerol-3-phosphate 3-phosphatidyltransferase (PGS1)
3. PGP(16:0/16:0) + water => phosphate + PG(16:0/16:0); enzyme: Phosphatidylglycerophosphatase GEP4, mitochondrial (GEP4)
4. PG(16:0/16:0) + CDP-DG(15:1(11Z)/23:1(9Z)) => Cytidine monophosphate + Hydrogen Ion + CL(14:1(9Z)/14:1(9Z)/15:1(11Z)/23:1(9Z)); enzyme: Cardiolipin synthase (CRD1)
5. CL(14:1(9Z)/14:1(9Z)/15:1(11Z)/23:1(9Z)) => 1-MLCL(0:0/16:0/16:0/16:0); enzyme: Cld1p (N1P9W4)
6. 2-MLCL(16:0/16:0/16:0/0:0) => CL(14:1(9Z)/14:1(9Z)/15:1(11Z)/23:1(9Z)); enzyme: Taz1p (N1NWI7)